AGORA2 Enterobacter nov ERR2221289: Valine, leucine, and isoleucine metabolism
Organism: Enterobacter nov ERR2221289
29 reactions and 32 genes.

reaction | equation | compartment | EC | gene rule | PMID
(R)-2,3-Dihydroxy-3-methylpentanoate:NADP+ oxidoreductase | (R)-2,3-Dihydroxy-3-methylpentanoate + Nicotinamide adenine dinucleotide phosphate ⇌ (R)-3-Hydroxy-3-methyl-2-oxopentanoate + proton + Nicotinamide adenine dinucleotide phosphate - reduced | cytosol | 1.1.1.86 | ERR2221289.contigs.RAST.CDS.1214 | -
(S)-2-Aceto-2-hydroxybutanoate isomerase | (S)-2-Aceto-2-hydroxybutanoate ⇌ (R)-3-Hydroxy-3-methyl-2-oxopentanoate | cytosol | 1.1.1.86, 5.4.99.3 | ERR2221289.contigs.RAST.CDS.1214 | -
acyl-CoA dehydrogenase (Isobutiryl-CoA) | 2 isobutyryl-CoA(4-) + O2 → 2 2-Methylprop-2-enoyl-CoA + 2 Water | cytosol | 1.3.8.1 | ERR2221289.contigs.RAST.CDS.5463 or ERR2221289.contigs.RAST.CDS.1930 | -
dihydroxy-acid dehydratase (2,3-dihydroxy-3-methylbutanoate) | (R)-2,3-Dihydroxy-3-methylbutanoate → 3-methyl-2-oxobutanoate + Water | cytosol | 4.2.1.9 | ERR2221289.contigs.RAST.CDS.1211 | -
3-methyl-2-oxobutanoate synthase | 3-Carboxy-3-hydroxy-4-methylpentanoate + Coenzyme A + proton ⇌ 3-methyl-2-oxobutanoate + Acetyl-CoA + Water | cytosol | 2.3.3.13, 4.1.3.12 | ERR2221289.contigs.RAST.CDS.1511 or ERR2221289.contigs.RAST.CDS.3908 | -
Valine Transaminase | 2-Oxoglutarate + L-valine ⇌ 3-methyl-2-oxobutanoate + L-glutamate | cytosol | 2.6.1.42, 2.6.1.6 | ERR2221289.contigs.RAST.CDS.1210 or ERR2221289.contigs.RAST.CDS.1121 | -
Valine-pyruvate aminotransferase, reversible | Pyruvate + L-valine ⇌ 3-methyl-2-oxobutanoate + L-alanine | cytosol | 2.6.1.66 | ERR2221289.contigs.RAST.CDS.1670 | -
Isoleucine Transaminase | 2-Oxoglutarate + L-isoleucine ⇌ 3-methyl-2-oxopentanoate + L-glutamate | cytosol | 2.6.1.42 | ERR2221289.contigs.RAST.CDS.1121 or ERR2221289.contigs.RAST.CDS.1210 | -
2-oxoisovalerate dehydrogenase (acylating; 3-methyl-2-oxopentanoate) | 3-methyl-2-oxopentanoate + Coenzyme A + Nicotinamide adenine dinucleotide → 2-methylbutanoyl-CoA(4-) + Carbon dioxide + Nicotinamide adenine dinucleotide - reduced | cytosol | 1.2.1.25 | - | -
(S)-2-methylbutanoyl-CoA:oxygen 2,3-oxidoreductase | 2 2-methylbutanoyl-CoA(4-) + O2 → 2 2-methylcrotonoyl-CoA(4-) + 2 Water | cytosol | 1.3.8.1 | ERR2221289.contigs.RAST.CDS.5463 or ERR2221289.contigs.RAST.CDS.1930 | -
Leucine Transaminase | 2-Oxoglutarate + L-leucine ⇌ 4-methyl-2-oxopentanoate + L-glutamate | cytosol | 2.6.1.42, 2.6.1.6, 2.6.1.67 | ERR2221289.contigs.RAST.CDS.1210 or ERR2221289.contigs.RAST.CDS.1121 | -
2-oxoisovalerate dehydrogenase (acylating; 4-methyl-2-oxopentaoate) | 4-methyl-2-oxopentanoate + Coenzyme A + Nicotinamide adenine dinucleotide ⇌ Carbon dioxide + Isovaleryl-CoA + Nicotinamide adenine dinucleotide - reduced | cytosol | 1.2.1.25 | - | -
Dihydroxy-acid dehydratase (2,3-dihydroxy-3-methylpentanoate) | (R)-2,3-Dihydroxy-3-methylpentanoate → 3-methyl-2-oxopentanoate + Water | cytosol | 4.2.1.9 | ERR2221289.contigs.RAST.CDS.1211 | -
3 hydroxyisobutyrate dehydrogenase | 3-hydroxy-2-methylpropanoate + Nicotinamide adenine dinucleotide → 2-methyl-3-oxopropanoate + proton + Nicotinamide adenine dinucleotide - reduced | cytosol | 1.1.1.31 | ERR2221289.contigs.RAST.CDS.1284 or ERR2221289.contigs.RAST.CDS.4305 | -
methylmalonate-semialdehyde dehydrogenase | 2-methyl-3-oxopropanoate + Coenzyme A + Nicotinamide adenine dinucleotide → Carbon dioxide + Nicotinamide adenine dinucleotide - reduced + Propanoyl-CoA | cytosol | 1.2.1.27 | ERR2221289.contigs.RAST.CDS.5038 or ERR2221289.contigs.RAST.CDS.5083 | -
3-isopropylmalate dehydrogenase (EC 1.1.1.85) | 3-Carboxy-2-hydroxy-4-methylpentanoate + Nicotinamide adenine dinucleotide ⇌ 3-Carboxy-4-methyl-2-oxopentanoate + proton + Nicotinamide adenine dinucleotide - reduced | cytosol | 1.1.1.85 | ERR2221289.contigs.RAST.CDS.3909 | -
3-isopropylmalate dehydratase | 3-Carboxy-2-hydroxy-4-methylpentanoate ⇌ 2-Isopropylmaleate + Water | cytosol | 4.2.1.33 | (ERR2221289.contigs.RAST.CDS.3911 or ERR2221289.contigs.RAST.CDS.657) or ERR2221289.contigs.RAST.CDS.3910 or ((ERR2221289.contigs.RAST.CDS.3911 or ERR2221289.contigs.RAST.CDS.657) and ERR2221289.contigs.RAST.CDS.3910) | -
2-isopropylmalate hydratase | 2-Isopropylmaleate + Water ⇌ 3-Carboxy-3-hydroxy-4-methylpentanoate | cytosol | 4.2.1.33 | (ERR2221289.contigs.RAST.CDS.3911 or ERR2221289.contigs.RAST.CDS.657) or ERR2221289.contigs.RAST.CDS.3910 or (ERR2221289.contigs.RAST.CDS.3910 and (ERR2221289.contigs.RAST.CDS.657 or ERR2221289.contigs.RAST.CDS.3911)) | -
ketol-acid reductoisomerase (2,3-dihydroxy-3-methylbutanoate) | (R)-2,3-Dihydroxy-3-methylbutanoate + Nicotinamide adenine dinucleotide phosphate ⇌ (S)-2-Acetolactate + proton + Nicotinamide adenine dinucleotide phosphate - reduced | cytosol | 1.1.1.86 | ERR2221289.contigs.RAST.CDS.1214 | -
2-Acetolactate pyruvate-lyase (carboxylating) | (S)-2-Acetolactate + Thiamine diphosphate ⇌ Hydroxy ethyl Thiamin diphosphate + Pyruvate | cytosol | 2.2.1.6 | ((ERR2221289.contigs.RAST.CDS.1209 or ERR2221289.contigs.RAST.CDS.1349 or ERR2221289.contigs.RAST.CDS.3905) and (ERR2221289.contigs.RAST.CDS.3906 or ERR2221289.contigs.RAST.CDS.1350 or ERR2221289.contigs.RAST.CDS.1208)) or ERR2221289.contigs.RAST.CDS.4508 | -
(S)-2-Aceto-2-hydroxybutanoate pyruvate-lyase (carboxylating) | 2-Oxobutanoate + Hydroxy ethyl Thiamin diphosphate ⇌ (S)-2-Aceto-2-hydroxybutanoate + Thiamine diphosphate | cytosol | 2.2.1.6 | (ERR2221289.contigs.RAST.CDS.1208 or ERR2221289.contigs.RAST.CDS.3906 or ERR2221289.contigs.RAST.CDS.1350) and (ERR2221289.contigs.RAST.CDS.1349 or ERR2221289.contigs.RAST.CDS.1209 or ERR2221289.contigs.RAST.CDS.3905) | -
pyruvatethiamin diphosphate acetaldehydetransferase | proton + Pyruvate + Thiamine diphosphate → Carbon dioxide + Hydroxy ethyl Thiamin diphosphate | cytosol | 2.2.1.6 | ERR2221289.contigs.RAST.CDS.4324 or ((ERR2221289.contigs.RAST.CDS.3905 or ERR2221289.contigs.RAST.CDS.1209 or ERR2221289.contigs.RAST.CDS.1349) and (ERR2221289.contigs.RAST.CDS.1350 or ERR2221289.contigs.RAST.CDS.3906 or ERR2221289.contigs.RAST.CDS.1208)) or ERR2221289.contigs.RAST.CDS.4508 or ERR2221289.contigs.RAST.CDS.3870 | -
Lipoamide synthase | S-Acetyldihydrolipoamide + Thiamine diphosphate → Hydroxy ethyl Thiamin diphosphate + lipoamide | cytosol | 1.2.4.1 | ERR2221289.contigs.RAST.CDS.3870 | -
(S)-2-Acetolactate isomerase | (S)-2-Acetolactate ⇌ 2-Oxo-3-hydroxyisovalerate | cytosol | 5.4.99.3, 1.1.1.86 | ERR2221289.contigs.RAST.CDS.1214 | -
ketol-acid reductoisomerase (2,3-dihydroxy-3-methylbutanoate) | (R)-2,3-Dihydroxy-3-methylbutanoate + Nicotinamide adenine dinucleotide phosphate ⇌ 2-Oxo-3-hydroxyisovalerate + proton + Nicotinamide adenine dinucleotide phosphate - reduced | cytosol | 1.1.1.86 | ERR2221289.contigs.RAST.CDS.1214 | -
2-Methylacetyl-CoA thiolase | 2-methylacetoacetyl-CoA(4-) + Coenzyme A → Acetyl-CoA + Propanoyl-CoA | cytosol | 2.3.1.16 | ERR2221289.contigs.RAST.CDS.4306 or ERR2221289.contigs.RAST.CDS.3349 or ERR2221289.contigs.RAST.CDS.3302 or ERR2221289.contigs.RAST.CDS.1283 | -
Methylmalonyl Coenzyme A Decarboxylase | proton + (S)-methylmalonyl-CoA(5-) → Carbon dioxide + Propanoyl-CoA | cytosol | 4.1.1.9 | ERR2221289.contigs.RAST.CDS.512 | -
methylmalonate-semialdehyde dehydrogenase (propanol) | Coenzyme A + Nicotinamide adenine dinucleotide + Propanal → proton + Nicotinamide adenine dinucleotide - reduced + Propanoyl-CoA | cytosol | 1.2.1.27 | ERR2221289.contigs.RAST.CDS.3237 | -
methylmalonate-semialdehyde dehydrogenase (malonic semialdehyde) | Coenzyme A + 3-oxopropanoate + Nicotinamide adenine dinucleotide → Acetyl-CoA + Carbon dioxide + Nicotinamide adenine dinucleotide - reduced | cytosol | 1.2.1.27 | ERR2221289.contigs.RAST.CDS.5038 or ERR2221289.contigs.RAST.CDS.5083 | -

Genes: ERR2221289.contigs.RAST.CDS.1214, ERR2221289.contigs.RAST.CDS.1511, ERR2221289.contigs.RAST.CDS.3908, ERR2221289.contigs.RAST.CDS.1208, ERR2221289.contigs.RAST.CDS.3906, ERR2221289.contigs.RAST.CDS.1350, ERR2221289.contigs.RAST.CDS.1349, ERR2221289.contigs.RAST.CDS.1209, ERR2221289.contigs.RAST.CDS.3905, ERR2221289.contigs.RAST.CDS.4324, ERR2221289.contigs.RAST.CDS.4508, ERR2221289.contigs.RAST.CDS.3870, ERR2221289.contigs.RAST.CDS.5463, ERR2221289.contigs.RAST.CDS.1930, ERR2221289.contigs.RAST.CDS.1211, ERR2221289.contigs.RAST.CDS.1284, ERR2221289.contigs.RAST.CDS.4305, ERR2221289.contigs.RAST.CDS.1121, ERR2221289.contigs.RAST.CDS.1210, ERR2221289.contigs.RAST.CDS.3909, ERR2221289.contigs.RAST.CDS.3911, ERR2221289.contigs.RAST.CDS.657, ERR2221289.contigs.RAST.CDS.3910, ERR2221289.contigs.RAST.CDS.4306, ERR2221289.contigs.RAST.CDS.3349, ERR2221289.contigs.RAST.CDS.3302, ERR2221289.contigs.RAST.CDS.1283, ERR2221289.contigs.RAST.CDS.512, ERR2221289.contigs.RAST.CDS.5038, ERR2221289.contigs.RAST.CDS.5083, ERR2221289.contigs.RAST.CDS.3237, ERR2221289.contigs.RAST.CDS.1670